One subsystem of EMBL GEMs Serratia fonticola DSM 4576, a genome-scale metabolic model of Serratia fonticola DSM 4576: 66 reactions and 54 genes.
The model file names no subsystems; reactions are grouped by the subsystem or pathway that their identifiers have in BiGG, VMH, KEGG or MetaCyc, so a group may be only a fragment of its pathway.

1. 4 aminobutyrate reversible transport in via proton symport
   4-Aminobutanoate [extracellular space] + H+ [extracellular space] <=> 4-Aminobutanoate [cytosol] + H+ [cytosol]
   Genes: WN53_RS24265 [WP_024485597_1]

2. Acetoacetate transport via proton symport
   Acetoacetate [extracellular space] + H+ [extracellular space] <=> Acetoacetate [cytosol] + H+ [cytosol]
   Genes: WN53_RS05595 [WP_024484013_1]

3. Acetaldehyde reversible transport
   Acetaldehyde [extracellular space] <=> Acetaldehyde [cytosol]
   Genes: none (spontaneous)

4. N-acetyl-D-mannosamine transport via PTS
   Phosphoenolpyruvate [cytosol] + N-Acetyl-D-mannosamine [extracellular space] => N-Acetyl-D-mannosamine 6-phosphate [cytosol] + Pyruvate [cytosol]
   Genes: WN53_RS23410 [WP_021181036_1] and ptsH [WP_024484477_1] and ptsI [WP_024484478_1] and manX [WP_024486722_1] and WN53_RS23415 [WP_046808324_1]

5. Pyruvate transport in via proton symport
   H+ [extracellular space] + Pyruvate [extracellular space] <=> H+ [cytosol] + Pyruvate [cytosol]
   Genes: WN53_RS06805 [WP_024482844_1]

6. Adenine transport in via proton symport
   Adenine [extracellular space] + H+ [extracellular space] => Adenine [cytosol] + H+ [cytosol]
   Genes: WN53_RS07490 [WP_024482949_1]

7. 2 oxoglutarate reversible transport via symport
   2-Oxoglutarate [extracellular space] + H+ [extracellular space] <=> 2-Oxoglutarate [cytosol] + H+ [cytosol]
   Genes: WN53_RS11960 [WP_024483542_1] or WN53_RS00055 [WP_024484502_1]

8. L alanine reversible transport via proton symport
   L-Alanine [extracellular space] + H+ [extracellular space] <=> L-Alanine [cytosol] + H+ [cytosol]
   Genes: WN53_RS11735 [WP_024483583_1] or cycA [WP_024486730_1]

9. ARGtiDF
   L-Arginine [extracellular space] <=> L-Arginine [cytosol]
   Genes: WN53_RS20920 [WP_046808235_1]

10. Aspartate transport via proton symport (2 H)
   L-Aspartate [extracellular space] + 2 H+ [extracellular space] => L-Aspartate [cytosol] + 2 H+ [cytosol]
   Genes: WN53_RS09165 [WP_024484193_1]

11. L-asparate transport via proton symport (3 H)
   L-Aspartate [extracellular space] + 3 H+ [extracellular space] => L-Aspartate [cytosol] + 3 H+ [cytosol]
   Genes: WN53_RS13225 [WP_021182193_1] or WN53_RS10145 [WP_024484767_1]

12. Butyrate transport via proton symport, reversible
   Butyrate (n-C4:0) [extracellular space] + H+ [extracellular space] <=> Butyrate (n-C4:0) [cytosol] + H+ [cytosol]
   Genes: WN53_RS05595 [WP_024484013_1]

13. Benzoate transport (diffusion)
   Benzoate [extracellular space] <=> Benzoate [cytosol]
   Genes: none (spontaneous)

14. Lysine/Cadaverine antiporter
   1,5-Diaminopentane [cytosol] + H+ [extracellular space] + L-Lysine [extracellular space] => H+ [cytosol] + L-Lysine [cytosol] + 1,5-Diaminopentane [extracellular space]
   Genes: cadB [WP_024485571_1]

15. LYStiDF
   L-Lysine [extracellular space] <=> L-Lysine [cytosol]
   Genes: WN53_RS20920 [WP_046808235_1]

16. CO2 transporter via diffusion
   CO2 [extracellular space] <=> CO2 [cytosol]
   Genes: none (spontaneous)

17. Deoxyadenosine transport in via proton symport
   Deoxyadenosine [extracellular space] + H+ [extracellular space] => Deoxyadenosine [cytosol] + H+ [cytosol]
   Genes: WN53_RS04120 [WP_024483017_1] or WN53_RS26415 [WP_024485216_1] or WP_037412746.1 or WN53_RS14785 [WP_046808091_1]

18. Deoxycytidine transport in via proton symport
   Deoxycytidine [extracellular space] + H+ [extracellular space] => Deoxycytidine [cytosol] + H+ [cytosol]
   Genes: WN53_RS03285 [WP_024483785_1] or WN53_RS26415 [WP_024485216_1] or WP_037412746.1 or WN53_RS14785 [WP_046808091_1]

19. Deoxyguanosine transport in via proton symport
   Deoxyguanosine [extracellular space] + H+ [extracellular space] => Deoxyguanosine [cytosol] + H+ [cytosol]
   Genes: WN53_RS14785 [WP_046808091_1]

20. Deoxyinosine transport in via proton symport
   Deoxyinosine [extracellular space] + H+ [extracellular space] => Deoxyinosine [cytosol] + H+ [cytosol]
   Genes: WN53_RS14785 [WP_046808091_1]

21. D lactate transport via proton symport
   H+ [extracellular space] + D-Lactate [extracellular space] <=> H+ [cytosol] + D-Lactate [cytosol]
   Genes: lldP [WP_024483057_1]

22. Deoxyuridine transport in via proton symport
   Deoxyuridine [extracellular space] + H+ [extracellular space] => Deoxyuridine [cytosol] + H+ [cytosol]
   Genes: WN53_RS26415 [WP_024485216_1] or WP_037412746.1 or WN53_RS14785 [WP_046808091_1]

23. Formate transport via diffusion
   Formate [extracellular space] <=> Formate [cytosol]
   Genes: focA [WP_024484609_1]

24. Fructose transport via PEP:Pyr PTS (f6p generating)
   Phosphoenolpyruvate [cytosol] + D-Fructose [extracellular space] => D-Fructose 6-phosphate [cytosol] + Pyruvate [cytosol]
   Genes: WN53_RS23410 [WP_021181036_1] and ptsH [WP_024484477_1] and ptsI [WP_024484478_1] and manX [WP_024486722_1] and WN53_RS23415 [WP_046808324_1]

25. Fumarate transport via proton symport (2 H)
   Fumarate [extracellular space] + 2 H+ [extracellular space] => Fumarate [cytosol] + 2 H+ [cytosol]
   Genes: WN53_RS09165 [WP_024484193_1]

26. Fumarate transport via proton symport (3 H)
   Fumarate [extracellular space] + 3 H+ [extracellular space] => Fumarate [cytosol] + 3 H+ [cytosol]
   Genes: WN53_RS13225 [WP_021182193_1] or WN53_RS10145 [WP_024484767_1] or dcuC [WP_024484880_1]

27. D-glucose transport in via proton symport
   D-Glucose [extracellular space] + H+ [extracellular space] => D-Glucose [cytosol] + H+ [cytosol]
   Genes: WN53_RS02940 [WP_024484029_1]

28. Glyceraldehyde facilitated diffusion
   D-Glyceraldehyde [extracellular space] <=> D-Glyceraldehyde [cytosol]
   Genes: WN53_RS07060 [WP_024482879_1]

29. Glycolate transport via proton symport, reversible
   Glycolate [extracellular space] + H+ [extracellular space] <=> Glycolate [cytosol] + H+ [cytosol]
   Genes: lldP [WP_024483057_1]

30. Glycerol transport via channel
   Glycerol [cytosol] <=> Glycerol [extracellular space]
   Genes: WN53_RS07060 [WP_024482879_1]

31. Glycine reversible transport via proton symport
   Glycine [extracellular space] + H+ [extracellular space] <=> Glycine [cytosol] + H+ [cytosol]
   Genes: WN53_RS11735 [WP_024483583_1] or cycA [WP_024486730_1]

32. Guanosine transport in via proton symport
   Guanosine [extracellular space] + H+ [extracellular space] => Guanosine [cytosol] + H+ [cytosol]
   Genes: WN53_RS04120 [WP_024483017_1] or WN53_RS14785 [WP_046808091_1]

33. Guanine reversible transport via proton symport
   Guanine [extracellular space] + H+ [extracellular space] => Guanine [cytosol] + H+ [cytosol]
   Genes: WN53_RS07490 [WP_024482949_1]

34. H2O transport via diffusion
   H2O [extracellular space] <=> H2O [cytosol]
   Genes: aqpZ [WP_024483892_1] (can also be spontaneous)

35. H2St
   Hydrogen sulfide [extracellular space] <=> Hydrogen sulfide [cytosol]
   Genes: none (spontaneous)

36. Potassium reversible transport  via proton symport
   H+ [extracellular space] + Potassium [extracellular space] => H+ [cytosol] + Potassium [cytosol]
   Genes: trkH [WP_021181454_1]

37. Lactose transport via proton symport
   H+ [extracellular space] + Lactose [extracellular space] <=> H+ [cytosol] + Lactose [cytosol]
   Genes: WN53_RS19465 [WP_046808181_1]

38. L lactate reversible transport via proton symport
   H+ [extracellular space] + L-Lactate [extracellular space] <=> H+ [cytosol] + L-Lactate [cytosol]
   Genes: WN53_RS06805 [WP_024482844_1] or lldP [WP_024483057_1]

39. L lysine reversible transport via proton symport
   H+ [extracellular space] + L-Lysine [extracellular space] => H+ [cytosol] + L-Lysine [cytosol]
   Genes: WN53_RS24990 [WP_024484976_1]

40. Malate transport via proton symport (2 H)
   2 H+ [extracellular space] + L-Malate [extracellular space] => 2 H+ [cytosol] + L-Malate [cytosol]
   Genes: WN53_RS09165 [WP_024484193_1]

41. Malate transport via proton symport (3 H)
   3 H+ [extracellular space] + L-Malate [extracellular space] => 3 H+ [cytosol] + L-Malate [cytosol]
   Genes: WN53_RS13225 [WP_021182193_1] or WN53_RS10145 [WP_024484767_1]

42. Maltopentaose transport via ABC system
   ATP [cytosol] + H2O [cytosol] + Maltopentaose [extracellular space] => ADP [cytosol] + H+ [cytosol] + Maltopentaose [cytosol] + Phosphate [cytosol]
   Genes: WP_024483989.1 and malK [WP_024483990_1] and malE [WP_024483992_1] and malF [WP_024483993_1] and malG [WP_024483994_1]

43. Maltotetraose transport via ABC system, EC 3.6.3
   ATP [cytosol] + H2O [cytosol] + Maltotetraose [extracellular space] => ADP [cytosol] + H+ [cytosol] + Maltotetraose [cytosol] + Phosphate [cytosol]
   Genes: WP_024483989.1 and malK [WP_024483990_1] and malE [WP_024483992_1] and malF [WP_024483993_1] and malG [WP_024483994_1]

44. Sodium proton antiporter  HNA is 11
   Sodium [cytosol] + H+ [extracellular space] => H+ [cytosol] + Sodium [extracellular space]
   Genes: WN53_RS05310 [WP_024483960_1] or chaA [WP_024485632_1] or nhaC [WP_046808058_1] or WN53_RS21160 [WP_046808252_1]

45. Sodium proton antiporter (H:NA is 1.5)
   2 Sodium [cytosol] + 3 H+ [extracellular space] => 3 H+ [cytosol] + 2 Sodium [extracellular space]
   Genes: nhaB [WP_046808302_1]

46. Ammonia reversible transport
   Ammonium [extracellular space] <=> Ammonium [cytosol]
   Genes: none (spontaneous)

47. NMN permease
   NMN [extracellular space] => NMN [cytosol]
   Genes: pnuC [WP_024484948_1]

48. O2 transport  diffusion
   O2 [extracellular space] <=> O2 [cytosol]
   Genes: none (spontaneous)

49. Phosphate reversible transport via symport
   H+ [extracellular space] + Phosphate [extracellular space] <=> H+ [cytosol] + Phosphate [cytosol]
   Genes: WN53_RS09160 [WP_024484194_1]

50. Pantothenate sodium symporter
   Sodium [extracellular space] + (R)-Pantothenate [extracellular space] <=> Sodium [cytosol] + (R)-Pantothenate [cytosol]
   Genes: panF [WP_024486309_1]

51. L proline reversible transport via proton symport
   H+ [extracellular space] + L-Proline [extracellular space] <=> H+ [cytosol] + L-Proline [cytosol]
   Genes: WN53_RS24265 [WP_024485597_1] or proP [WP_024485695_1]

52. Na+/Proline-L symporter
   Sodium [extracellular space] + L-Proline [extracellular space] => Sodium [cytosol] + L-Proline [cytosol]
   Genes: putP [WP_099049939_1]

53. Putrescine transport in via proton symport, reversible
   H+ [extracellular space] + Putrescine [extracellular space] => H+ [cytosol] + Putrescine [cytosol]
   Genes: potE [WP_024483387_1]

54. Putrescine/ornithine antiporter
   Ornithine [cytosol] + Putrescine [extracellular space] <=> Putrescine [cytosol] + Ornithine [extracellular space]
   Genes: potE [WP_024483387_1]

55. Ornithine transport via diffusion
   Ornithine [extracellular space] <=> Ornithine [cytosol]
   Genes: WN53_RS20920 [WP_046808235_1]

56. L-serine via sodium symport
   Sodium [extracellular space] + L-Serine [extracellular space] => Sodium [cytosol] + L-Serine [cytosol]
   Genes: sstT [WP_024483086_1]

57. SO4t4 2
   2 Sodium [extracellular space] + Sulfate [extracellular space] => 2 Sodium [cytosol] + Sulfate [cytosol]
   Genes: WN53_RS25655 [WP_021178530_1]

58. Spermidine transport out via proton antiport
   Spermidine [cytosol] + H+ [extracellular space] => H+ [cytosol] + Spermidine [extracellular space]
   Genes: WN53_RS17080 [WP_024485742_1]

59. L-threonine  via sodium symport
   Sodium [extracellular space] + L-Threonine [extracellular space] => Sodium [cytosol] + L-Threonine [cytosol]
   Genes: sstT [WP_024483086_1]

60. Urea transport via facilitate diffusion
   Urea [extracellular space] <=> Urea [cytosol]
   Genes: WN53_RS07060 [WP_024482879_1]

61. Uridine transport in via proton symport
   H+ [extracellular space] + Uridine [extracellular space] => H+ [cytosol] + Uridine [cytosol]
   Genes: WN53_RS04130 [WP_024483019_1] or WN53_RS03285 [WP_024483785_1] or WN53_RS26415 [WP_024485216_1] or WP_037412746.1 or WN53_RS14785 [WP_046808091_1]

62. Xanthosine transport in via proton symport
   H+ [extracellular space] + Xanthosine [extracellular space] <=> H+ [cytosol] + Xanthosine [cytosol]
   Genes: WN53_RS04120 [WP_024483017_1] or WN53_RS04130 [WP_024483019_1]

63. Citrate transport via succinate antiport
   Succinate [cytosol] + Citrate [extracellular space] => Citrate [cytosol] + Succinate [extracellular space]
   Genes: WN53_RS24530 [WP_046808353_1]

64. Succinate transport via proton symport (2 H)
   2 H+ [extracellular space] + Succinate [extracellular space] => 2 H+ [cytosol] + Succinate [cytosol]
   Genes: WN53_RS09165 [WP_024484193_1]

65. Succinate transport via proton symport
   H+ [extracellular space] + Succinate [extracellular space] <=> H+ [cytosol] + Succinate [cytosol]
   Genes: WN53_RS10850 [WP_024483411_1] or WN53_RS11960 [WP_024483542_1]

66. Succintate transport via proton symport (3 H)
   3 H+ [extracellular space] + Succinate [extracellular space] => 3 H+ [cytosol] + Succinate [cytosol]
   Genes: WN53_RS13225 [WP_021182193_1] or WN53_RS10145 [WP_024484767_1]

Subsystem: Transport, extracellular